Oxidative phosphorylation in Saccharomyces cerevisiae S288C
Subsystem of Model Exported from COBRA Toolbox (hongzhonglu/yeast_GEM_multi_omics_analysis), a genome-scale metabolic model of Saccharomyces cerevisiae S288C. It holds 6 reactions and 49 genes.

- ADP + 3 H+ + phosphate => ATP + 2 H+ + H2O in the cytoplasm. ATP synthase, encoded by ATP8 and ATP6 and OLI1 and ATP1 and ATP3 and ATP16 and ATP5 and ATP17 and ATP2 and ATP7 and ATP14 and ATP18 and ATP4 and ATP15 and TIM11 and ATP20 and ATP19.
- diphosphate + H2O => H+ + 2 phosphate in the cytoplasm. inorganic diphosphatase, encoded by IPP1.
- diphosphate + H2O => H+ + 2 phosphate in the cytoplasm. inorganic diphosphatase, encoded by PPA2.
- ferrocytochrome c + 1.266 H+ + 0.25 oxygen => ferricytochrome c + 0.633 H+ + 0.5 H2O in the cytoplasm. ferrocytochrome-c:oxygen oxidoreductase, encoded by (COX1 and COX2 and COX3 and COX9 and CYC7 and COX4 and COX13 and COX6 and COX5B and COX12 and COX8 and COX7) or (COX1 and COX2 and COX3 and COX9 and CYC7 and COX4 and COX13 and COX6 and COX12 and COX8 and COX7 and COX5A) or (COX1 and COX2 and COX3 and COX9 and COX4 and COX13 and COX6 and COX5B and CYC1 and COX12 and COX8 and COX7) or (COX1 and COX2 and COX3 and COX9 and COX4 and COX13 and COX6 and CYC1 and COX12 and COX8 and COX7 and COX5A) or (COX1 and COX2 and COX3 and COX9 and COX23 and COX20 and COX18 and COX16 and COX11 and COX19). MetaNetX ID curated (PR #220)
- 2 ferricytochrome c + 1.266 H+ + ubiquinol-6 => 2 ferrocytochrome c + 2.532 H+ + ubiquinone-6 in the cytoplasm. ubiquinol:ferricytochrome c reductase, encoded by (COB and COR1 and QCR7 and RIP1 and CYC7 and QCR6 and QCR9 and QCR10 and QCR8 and CYT1 and QCR2) or (COB and COR1 and QCR7 and RIP1 and QCR6 and QCR9 and QCR10 and QCR8 and CYC1 and CYT1 and QCR2).
- 2 ferricytochrome c + 2 thiosulfate <=> 2 ferrocytochrome c + tetrathionate in the cytoplasm. thiosulfate:ferricytochrome-c oxidoreductase, no gene assigned. added after the Biolog update (PR #149); R00029;tetrathionate_S Source | MetaNetX ID curated (PR #220) | KEGG ID curated (PR #220) | model.S(2597,3743) curated (PR #222) | model.S(2598,3743) curated (PR #222)